1391726.3 (emmamglass/PATHGENN): Exchange and demand reactions
Organism: Helicobacter pylori 26695-1
43 reactions.

Boundary reactions, extracellular, both ways: L-Isoleucine; Fe2+; L-Tyrosine; Mg; L-Threonine; Cytosine; Cl-; L-Valine; Riboflavin; Pyridoxol; Mn2+; L-Tryptophan; HYXN; Folate; K+; L-Lysine; Co2+; BIOT; Phosphate; L-Cysteine; L-Methionine; Ca2+; L-Proline; Na+; L-Leucine; Nicotinamide; L-Arginine; PAN; L-Histidine; L-Alanine; L-Asparagine; L-Aspartate; L-Glutamine; L-Glutamate; Glycine; L-Phenylalanine; L-Serine; D-Glucose.
Boundary reactions, cytosol, both ways: H2S2O3; 2-Oxoglutarate; N2; H2CO3.
Boundary reactions, cytosol, leaves the system: Biomass.